EMBL GEMs Clostridium botulinum B str Eklund 17B NRP: Aromatic Compounds Degradation, B Ketoadipate pathway
Organism: Clostridium botulinum B str Eklund 17B NRP
5 reactions and 1 gene.
The model file names no subsystems; reactions are grouped by the subsystem or pathway that their identifiers have in BiGG, VMH, KEGG or MetaCyc, so a group may be only a fragment of its pathway.

1. 4 hydroxybenzoate NADPHoxygen oxidoreductase  3 hydroxylating, EC 1.14.13.33
   4-Hydroxybenzoate + H+ + Nicotinamide adenine dinucleotide phosphate - reduced + O2 -> H2O + Nicotinamide adenine dinucleotide phosphate + 3,4-Dihydroxybenzoate  (cytosol)

2. Protocatechuate 3 4 dioxygenase, EC 1.13.11.3
   O2 + 3,4-Dihydroxybenzoate -> 2 H+ + Cis,cis-Butadiene-1,2,4-tricarboxylate  (cytosol)

3. MUCCY kt, EC 5.5.1.2
   H+ + Cis,cis-Butadiene-1,2,4-tricarboxylate -> 4-Carboxymuconolactone  (cytosol)

4. 3-oxoadipate enol-lactone hydrolase, EC 3.1.1.24
   H2O + 5-Oxo-4,5-dihydrofuran-2-acetate -> H+ + 3-Oxoadipate  (cytosol)
   Genes: WP_012424395.1

5. 3-oxoadipate CoA-transferase, EC 2.8.3.6
   Succinyl-CoA + 3-Oxoadipate -> 3-Oxoadipyl-CoA + Succinate  (cytosol)